One subsystem of eciCW773-basic (HanhanXioyoge/ECOMAP), a genome-scale metabolic model of Corynebacterium glutamicum ATCC 13032: 67 reactions and 59 genes.
The model file names no subsystems; reactions are grouped by the subsystem or pathway that their identifiers have in BiGG, VMH, KEGG or MetaCyc, so a group may be only a fragment of its pathway.

- N-Acetylneuraminate → N-Acetyl-D-mannosamine + Pyruvate in the cytosol. N-Acetylneuraminate lyase (EC 4.1.3.3), encoded by Cgl2646.
- Pyruvate + Succinate → methylisocitrate in the cytosol. methylisocitrate lyase (reversible) (EC 4.1.3.30), encoded by Cgl0695 or Cgl0658.
- methylisocitrate → Pyruvate + Succinate in the cytosol. methylisocitrate lyase (EC 4.1.3.30), encoded by Cgl0695 or Cgl0658.
- Adenosine + H2O → Adenine + D-Ribose in the cytosol. adenosine hydrolase (EC 3.2.2.8), encoded by Cgl0102 or Cgl0761 or Cgl0918.
- ATP + D-Ribose → ADP + H+ + alpha-D-Ribose 5-phosphate in the cytosol. ribokinase (EC 2.7.1.15), encoded by Cgl1366 or Cgl2325.
- Dihydroxyacetone + Phosphoenolpyruvate → Dihydroxyacetone phosphate + Pyruvate in the cytosol. Dihydroxyacetone phosphotransferase (EC 2.7.1.121), encoded by Cgl1528.
- Dihydroxyacetone phosphate + H+ + NADPH → Glycerol 3-phosphate + NADP+ in the cytosol. glycerol-3-phosphate dehydrogenase (NADP) (reversible) (EC 1.1.1.94), encoded by Cgl1320.
- Glycerol 3-phosphate + NADP+ → Dihydroxyacetone phosphate + H+ + NADPH in the cytosol. glycerol-3-phosphate dehydrogenase (NADP) (EC 1.1.1.94), encoded by Cgl1320.
- Glycerol 3-phosphate + H2O → Glycerol + Phosphate in the cytosol. glycerol-3-phosphatase (EC 3.1.3.2, 3.1.3.21), encoded by Cgl1506.
- Glycerol + NAD+ → D-Glyceraldehyde + H+ + NADH in the cytosol. alcohol dehydrogenase (glycerol) (reversible) (EC 1.1.1.1), encoded by Cgl0331 or cg1423 or Cgl2469.
- D-Glyceraldehyde + H+ + NADH → Glycerol + NAD+ in the cytosol. alcohol dehydrogenase (glycerol) (EC 1.1.1.1), encoded by Cgl0331 or cg1423 or Cgl2469.
- ATP + Glycerol → ADP + Glycerol 3-phosphate + H+ in the cytosol. glycerol kinase (EC 2.7.1.30), encoded by Cgl2890.
- 6,7-Dihydropteridine + 3 H+ + NADH → NAD+ + 5,6,7,8-tetrahydropteridine in the cytosol. dihydropteridine reductase (NADH) (EC 1.5.1.34), encoded by Cgl2838. Closed in the default model.
- 2-Deoxy-D-ribose 5-phosphate → Acetaldehyde + Glyceraldehyde 3-phosphate in the cytosol. deoxyribose-phosphate aldolase (EC 4.1.2.4), encoded by Cgl0383.
- Acetaldehyde + H2O + NAD+ → Acetate + 2 H+ + NADH in the cytosol. aldehyde dehydrogenase (acetaldehyde, NAD) (EC 1.2.1.3), encoded by Cgl2668.
- H2O + Sucrose 6-phosphate → D-Fructose + D-Glucose 6-phosphate in the cytosol. beta-fructofuranosidase (EC 3.2.1.26), encoded by Cgl2643 or Cgl1116.
- ATP + D-Fructose → ADP + D-Fructose 6-phosphate + H+ in the cytosol. hexokinase (D-fructose:ATP) (EC 2.7.1.4), no gene assigned.
- D-Fructose 6-phosphate + H+ + NADH → D-Mannitol 1-phosphate + NAD+ in the cytosol. mannitol-1-phosphate 5-dehydrogenase (EC 1.1.1.17), encoded by Cgl0109.
- D-Fructose 6-phosphate → D-Mannose 6-phosphate in the cytosol. mannose-6-phosphate isomerase (reversible) (EC 5.3.1.8), encoded by Cgl0748.
- D-Mannose 6-phosphate → D-Fructose 6-phosphate in the cytosol. mannose-6-phosphate isomerase (EC 5.3.1.8), encoded by Cgl0748.
- D-Mannose 6-phosphate → D-Mannose 1-phosphate in the cytosol. phosphomannomutase (reversible) (EC 5.4.2.8), encoded by Cgl0687 or Cgl0746.
- D-Mannose 1-phosphate → D-Mannose 6-phosphate in the cytosol. phosphomannomutase (EC 5.4.2.8), encoded by Cgl0687 or Cgl0746.
- D-Fructose → D-Glucose in the cytosol. xylose isomerase (EC 5.3.1.5), encoded by Cgl0172.
- Acetyl-CoA + D-Glucose → acglc-D + CoA in the cytosol. D-glucose O-acetyltransferase (EC 2.3.1.79), encoded by Cgl0143.
- acglc-D + CoA → Acetyl-CoA + D-Glucose in the cytosol. D-glucose O-acetyltransferase (reversible) (EC 2.3.1.79), encoded by Cgl0143.
- Acetyl-CoA + Hexanoate (n-C6:0) → Acetate + Hexanoyl-CoA (n-C6:0CoA) in the cytosol. Acetyl-CoA:hexanoate-CoA transferase (EC 2.8.3.8), encoded by Cgl2569 and Cgl2360.
- Acetyl-CoA + Maltose → Acetyl-maltose + CoA in the cytosol. maltose O-acetyltransferase (EC 2.3.1.79), encoded by Cgl0143.
- Acetyl-maltose + CoA → Acetyl-CoA + Maltose in the cytosol. maltose O-acetyltransferase (reversible) (EC 2.3.1.79), encoded by Cgl0143.
- Maltose + Maltotriose → D-Glucose + Maltotetraose in the cytosol. Amylomaltase (maltotriose) (EC 2.4.1.25), encoded by Cgl2297.
- Maltose + Maltotetraose → D-Glucose + Maltopentaose in the cytosol. Amylomaltase (maltotetraose) (EC 2.4.1.25), encoded by Cgl2297.
- Maltose + Maltopentaose → D-Glucose + Maltohexaose in the cytosol. Amylomaltase (maltopentaose) (EC 2.4.1.25), encoded by Cgl2297.
- Maltose + Maltohexaose → D-Glucose + Maltoheptaose in the cytosol. Amylomaltase (maltohexaose) (EC 2.4.1.25), encoded by Cgl2297.
- D-Glucose 6-phosphate → D-Glucose 1-phosphate in the cytosol. phosphoglucomutase (reversible) (EC 5.4.2.2), encoded by Cgl2541.
- D-Glucose 1-phosphate → D-Glucose 6-phosphate in the cytosol. phosphoglucomutase (EC 5.4.2.2), encoded by Cgl2541.
- D-Glucose 6-phosphate + UDPglucose → H+ + alpha,alpha'-Trehalose 6-phosphate + UDP in the cytosol. alpha,alpha-trehalose-phosphate synthase (UDP-forming) (EC 2.4.1.15), encoded by Cgl2624.
- H2O + alpha,alpha'-Trehalose 6-phosphate → Phosphate + Trehalose in the cytosol. trehalose-phosphatase (EC 3.1.3.12), encoded by Cgl2626.
- ATP + D-Fructose 1-phosphate → ADP + D-Fructose 1,6-bisphosphate + H+ in the cytosol. fructose-1-phosphate kinase (EC 2.7.1.56), encoded by Cgl1935.
- ATP + D-Galactose → ADP + alpha-D-Galactose 1-phosphate + H+ in the cytosol. galactokinase (EC 2.7.1.6), encoded by Cgl2233.
- D-Glucarate → 5-Dehydro-4-deoxy-D-glucarate + H2O in the cytosol. glucarate dehydratase (EC 4.2.1.40), encoded by Cgl0422.
- Dihydroxyacetone + H+ + NADH → Glycerol + NAD+ in the cytosol. (S,S)-2,3-butanediol dehydrogenase (EC 1.1.1.6), encoded by Cgl2674.
- ATP + D-Gluconate → 6-Phospho-D-gluconate + ADP + H+ in the cytosol. gluconokinase (EC 2.7.1.12), encoded by Cgl2485 or Cgl3008.
- Succinyl-CoA → (R)-Methylmalonyl-CoA in the cytosol. Methylmalonyl-CoA mutase (EC 5.4.99.2), encoded by Cgl1529 and Cgl1530.
- ATP + D-Tagatose 6-phosphate → ADP + H+ + D-Tagatose 1,6-biphosphate in the cytosol. Phosphofructokinase (EC 2.7.1.11), encoded by Cgl1250.
- 2-Phosphoglycolate + H2O → Glycolate + Phosphate in the cytosol. Phosphoglycolate phosphatase (EC 3.1.3.18), encoded by Cgl2239 or Cgl1462.
- H2O + UDP-N-acetyl-D-glucosamine → N-Acetyl-D-glucosamine 1-phosphate + 2 H+ + UMP in the cytosol. UDP-N-acetyl-D-glucosamine pyrophosphohydrolase (EC 3.6.1.45), no gene assigned.
- H2O + UDP-D-glucuronate → D-Glucuronate 1-phosphate + 2 H+ + UMP in the cytosol. UDP-D-glucuronate pyrophosphohydrolase (EC 3.6.1.45), no gene assigned.
- N-Acetyl-D-glucosamine 6-phosphate + H2O → Acetate + D-Glucosamine 6-phosphate in the cytosol. N-acetylglucosamine-6-phosphate deacetylase (EC 3.5.1.25), encoded by Cgl2645.
- D-Glucosamine 6-phosphate + H2O → D-Fructose 6-phosphate + Ammonium in the cytosol. glucosamine-6-phosphate deaminase (EC 3.5.99.6), encoded by Cgl2644.
- N-Acetyl-D-mannosamine 6-phosphate → N-Acetyl-D-glucosamine 6-phosphate in the cytosol. N-acetylmannosamine 6-phosphate epimerase (EC 5.1.3.9), encoded by Cgl2648.
- N-Acetyl-D-glucosamine 6-phosphate → N-Acetyl-D-mannosamine 6-phosphate in the cytosol. N-acetylmannosamine 6-phosphate epimerase (reversible) (EC 5.1.3.9), encoded by Cgl2648.
- L-Arabinose → rbl-L in the cytosol. L-arabinose isomerase (EC 5.3.1.4), encoded by Cgl1023 or Cgl3006.
- rbl-L → L-Arabinose in the cytosol. L-arabinose isomerase (reversible) (EC 5.3.1.4), encoded by Cgl1023 or Cgl3006.
- 2,3-dehydroadipyl-CoA + H2O → (3S)-3-Hydroxyadipyl-CoA in the cytosol. 2,3-dehydroadipyl-CoA hydratase (EC 4.2.1.17), encoded by Cgl0919.
- (3S)-3-Hydroxyadipyl-CoA → 2,3-dehydroadipyl-CoA + H2O in the cytosol. 2,3-dehydroadipyl-CoA hydratase (reversible) (EC 4.2.1.17), encoded by Cgl0919.
- D-Glucuronate → D-Fructuronate in the cytosol. glucuronate isomerase (D-glucuronate) (EC 5.3.1.12), encoded by Cgl2484.
- D-Fructuronate → D-Glucuronate in the cytosol. glucuronate isomerase (D-glucuronate) (reversible) (EC 5.3.1.12), encoded by Cgl2484.
- Hydroxypyruvate → 2-Hydroxy-3-oxopropanoate in the cytosol. hydroxypyruvate isomerase (EC 5.3.1.22), encoded by Cgl2109 or Cgl2471.
- 2-Hydroxy-3-oxopropanoate → Hydroxypyruvate in the cytosol. hydroxypyruvate isomerase (reversible) (EC 5.3.1.22), encoded by Cgl2109 or Cgl2471.
- 2-Methylcitrate → cis-2-Methylaconitate + H2O in the cytosol. 2-methylcitrate dehydratase (EC 4.2.1.79), encoded by Cgl0657 or Cgl0694 or Cgl2538.
- cis-2-Methylaconitate + H2O → 2-Methylcitrate in the cytosol. 2-methylcitrate dehydratase (reversible) (EC 4.2.1.79), encoded by Cgl0657 or Cgl0694 or Cgl2538.
- UDPglucose → UDPgalactose in the cytosol. UDPglucose 4-epimerase (EC 5.1.3.2), encoded by Cgl1921.
- UDPgalactose → UDPglucose in the cytosol. UDPglucose 4-epimerase (reversible) (EC 5.1.3.2), encoded by Cgl1921.
- H2O + UDPglucose → D-Glucose 1-phosphate + 2 H+ + UMP in the cytosol. UDPglucose pyrophosphohydrolase (EC 3.6.1.45), encoded by Cgl0276 or Cgl2922.
- H2O + UDPgalactose → alpha-D-Galactose 1-phosphate + 2 H+ + UMP in the cytosol. UDPgalactose pyrophosphohydrolase (EC 3.6.1.45), no gene assigned.
- D-Xylose → D-Xylulose in the cytosol. xylose isomerase (EC 5.3.1.5), encoded by Cgl0172.
- D-Xylulose → D-Xylose in the cytosol. xylose isomerase (reversible) (EC 5.3.1.5), encoded by Cgl0172.
- ATP + D-Xylulose → ADP + H+ + D-Xylulose 5-phosphate in the cytosol. xylulokinase (EC 2.7.1.17), encoded by Cgl0112.

Subsystem: Alternate Carbon Metabolism